Threonine and Lysine Metabolism in Escherichia coli str. K-12 substr. MG1655
Subsystem of iML1515_trimmed_acetate_fva99 (PhysiCelldFBA/dfba_sbml_models), a genome-scale metabolic model of Escherichia coli str. K-12 substr. MG1655. It holds 17 reactions and 22 genes.
The model file names no subsystems; reactions are grouped by the subsystem or pathway that their identifiers have in BiGG, VMH, KEGG or MetaCyc, so a group may be only a fragment of its pathway.

1. L-2-amino-3-oxobutanoate decarboxylation (spontaneous), EC 1.1.1.381
   L-2-Amino-3-oxobutanoate + H+ → Aminoacetone + CO2  (cytosol)
   Genes: none (spontaneous)

2. Aspartate kinase, EC 2.7.2.4
   L-Aspartate + ATP → 4-Phospho-L-aspartate + ADP  (cytosol)
   Genes: thrA [b0002] or metL [b3940] or lysC [b4024]

3. Aspartate-semialdehyde dehydrogenase, EC 1.2.1.11
   4-Phospho-L-aspartate + H+ + NADPH → L-Aspartate 4-semialdehyde + NADP+ + Phosphate  (cytosol)
   Genes: asd [b3433]

4. Dihydrodipicolinate synthase
   L-Aspartate 4-semialdehyde + Pyruvate → 2,3-Dihydrodipicolinate + 2 H2O + H+  (cytosol)
   Genes: dapA [b2478]

5. Dihydrodipicolinate reductase (NADPH), EC 1.3.1.26
   2,3-Dihydrodipicolinate + H+ + NADPH → NADP+ + 2,3,4,5-Tetrahydrodipicolinate  (cytosol)
   Genes: dapB [b0031]

6. Tetrahydrodipicolinate succinylase, EC 2.3.1.117
   H2O + Succinyl-CoA + 2,3,4,5-Tetrahydrodipicolinate → CoA + N-Succinyl-2-L-amino-6-oxoheptanedioate  (cytosol)
   Genes: dapD [b0166]

7. Succinyldiaminopimelate transaminase, EC 2.6.1.17
   L-Glutamate + N-Succinyl-2-L-amino-6-oxoheptanedioate → 2-Oxoglutarate + N-Succinyl-LL-2,6-diaminoheptanedioate  (cytosol)
   Genes: argD [b3359] or puuE [b1302] or astC [b1748] or gabT [b2662] or serC [b0907]

8. Succinyl-diaminopimelate desuccinylase, EC 3.5.1.18
   H2O + N-Succinyl-LL-2,6-diaminoheptanedioate → LL-2,6-Diaminoheptanedioate + Succinate  (cytosol)
   Genes: dapE [b2472]

9. Diaminopimelate epimerase, EC 5.1.1.7
   LL-2,6-Diaminoheptanedioate → Meso-2,6-Diaminoheptanedioate  (cytosol)
   Genes: dapF [b3809]

10. Diaminopimelate decarboxylase, EC 4.1.1.20
   Meso-2,6-Diaminoheptanedioate + H+ → CO2 + L-Lysine  (cytosol)
   Genes: lysA [b2838]

11. Lysine decarboxylase, EC 4.1.1.18
   H+ + L-Lysine → 1,5-Diaminopentane + CO2  (cytosol)
   Genes: ldcC [b0186] or cadA [b4131]

12. Homoserine dehydrogenase (NADPH), EC 1.1.1.3
   L-Aspartate 4-semialdehyde + H+ + NADPH → L-Homoserine + NADP+  (cytosol)
   Genes: metL [b3940] or thrA [b0002]

13. Homoserine kinase, EC 2.7.1.39
   ATP + L-Homoserine → ADP + H+ + O-Phospho-L-homoserine  (cytosol)
   Genes: thrB [b0003]

14. Threonine synthase, EC 4.2.3.1
   H2O + O-Phospho-L-homoserine → Phosphate + L-Threonine  (cytosol)
   Genes: thrC [b0004]

15. Threonine aldolase, EC 4.1.2.5, 4.1.2.48
   L-Threonine → Acetaldehyde + Glycine  (cytosol)
   Genes: glyA [b2551] or ltaE [b0870]

16. L-allo-threonine dehydrogenase, EC 1.1.1.381
   L-2-Amino-3-oxobutanoate + H+ + NADPH → L-Allo-threonine + NADP+  (cytosol)
   Genes: ydfG [b1539]

17. L-allo-Threonine Aldolase
   L-Allo-threonine → Acetaldehyde + Glycine  (cytosol)
   Genes: glyA [b2551] or ltaE [b0870]

Genes: dapE, dapF, dapB, thrB, argD, puuE, astC, gabT, serC, thrC, dapA, thrA, metL, lysC, asd, lysA, ldcC, cadA, dapD, glyA, ltaE, ydfG